One subsystem of Faecalibacterium prausnitzii A2 165 (maitevs/proyecto_redes), a genome-scale metabolic model of Faecalibacterium prausnitzii: 6 reactions and 6 genes.
The model file names no subsystems; reactions are grouped by the subsystem or pathway that their identifiers have in BiGG, VMH, KEGG or MetaCyc, so a group may be only a fragment of its pathway.

- Citrate <-> Isocitrate in the cytosol. Aconitase (EC 4.2.1.3), no gene assigned.
- Isocitrate + Nicotinamide adenine dinucleotide phosphate -> 2-Oxoglutarate + Carbon dioxide + Nicotinamide adenine dinucleotide phosphate - reduced in the cytosol. Isocitrate Dehydrogenase (NADP), encoded by 411483_3_541_7_peg.
- Citrate + Coenzyme A + Proton <-> Acetyl-CoA + Water + Oxaloacetate in the cytosol. Oxaloacetate synthase, reversible, encoded by 411483_3_604_peg.
- ITP(3-) + Oxaloacetate -> Carbon dioxide + IDP(3-) + Phosphoenolpyruvate in the cytosol. ITP oxaloacetate carboxy lyase adding ITP phosphoenolpyruvate forming, irreversible, encoded by g_1372_peg_2439.
- Flavin adenine dinucleotide oxidized + Succinate + Proton <-> Flavin adenine dinucleotide reduced + Fumarate in the cytosol. Succinate dehydrogenase (EC 1.3.5.1), encoded by (unknown gene and g_1372_peg_1759 and unknown gene) or g_1372_peg_921.
- Fumarate + Water <-> (S)-Malate in the cytosol. Fumarase (EC 4.2.1.2), encoded by 411483_3_2737_34_peg.

Subsystem: Citric Acid Cycle